Pyrimidine catabolism in Prevotella loescheii DSM 19665 = JCM 12249 = ATCC 15930
Subsystem of AGORA 1.03 Prevotella loescheii DSM 19665 = JCM 12249 = ATCC 15930, a genome-scale metabolic model of Prevotella loescheii DSM 19665 = JCM 12249 = ATCC 15930. It holds 10 reactions and 9 genes.

- dCMP + H2O + H+ <=> dUMP + Ammonium in the cytosol. DCMP Deaminase (EC 3.5.4.12), encoded by g.29664.CDS.425.
- dUMP + H2O => Deoxyuridine + phosphate in the cytosol. 5-Nucleotidase (dUMP) (EC 3.1.3.5, 3.1.3.89), encoded by (g.29664.CDS.1836 or g.29664.CDS.1280 or g.29664.CDS.2681) or g.29664.CDS.1385.
- dCTP + 2 H2O => dUMP + Ammonium + Diphosphate in the cytosol. dCTP aminohydrolase (dUMP-forming), encoded by g.29664.CDS.2034.
- dUTP + H2O => dUMP + H+ + Diphosphate in the cytosol. DUTP Diphosphatase (EC 3.6.1.-, 3.6.1.23, 3.6.1.9), encoded by g.29664.CDS.2341 or g.29664.CDS.190.
- H2O + UMP => phosphate + Uridine in the cytosol. 5-Nucleotidase (UMP) (EC 3.1.3.5), encoded by g.29664.CDS.1836 or g.29664.CDS.1280 or g.29664.CDS.2681.
- dCMP + H2O => Deoxycytidine + phosphate in the cytosol. 5-Nucleotidase (dCMP) (EC 3.1.3.5, 3.1.3.89), encoded by g.29664.CDS.1836 or g.29664.CDS.1280 or g.29664.CDS.2681.
- Deoxycytidine + H2O + H+ => Deoxyuridine + Ammonium in the cytosol. Deoxycytidine Deaminase (EC 3.5.4.5), encoded by g.29664.CDS.2034 or g.29664.CDS.609.
- CMP + H2O => Cytidine + phosphate in the cytosol. 5-Nucleotidase (CMP) (EC 3.1.3.5, 3.1.3.91), encoded by g.29664.CDS.1836 or g.29664.CDS.2681 or g.29664.CDS.1280.
- Cytidine + H2O + H+ => Ammonium + Uridine in the cytosol. Cytidine Deaminase (EC 3.5.4.5), encoded by g.29664.CDS.2034 or g.29664.CDS.609.
- dTMP + H2O => phosphate + Thymidine in the cytosol. 5-Nucleotidase (dTMP) (EC 3.1.3.35, 3.1.3.5, 3.1.3.89), encoded by g.29664.CDS.2681 or g.29664.CDS.1280 or g.29664.CDS.1836.

Genes: g.29664.CDS.2034, g.29664.CDS.609, g.29664.CDS.425, g.29664.CDS.2341, g.29664.CDS.190, g.29664.CDS.1836, g.29664.CDS.1280, g.29664.CDS.2681, g.29664.CDS.1385